One subsystem of AGORA2 Escherichia coli KTE128, a genome-scale metabolic model of Escherichia coli KTE128, version 2.01: 21 reactions and 43 genes.

reaction | equation | compartment | EC | gene rule | PMID
2-Hydroxy-3-oxoadipate glyoxylate-lyase (carboxylating) | 2-Hydroxy-3-oxoadipate + CO2 <=> 2-Oxoglutarate + glyoxylate + H+ | cytosol | - | WIQ_RS11610 | -
glyoxalate carboligase | 2 glyoxylate + H+ => 2-Hydroxy-3-oxopropanoate + CO2 | cytosol | 4.1.1.47 | WIQ_RS20500 or WP_001309310.1 | -
hydroxypyruvate isomerase | 3-hydroxypyruvate <=> 2-Hydroxy-3-oxopropanoate | cytosol | 5.3.1.22 | WIQ_RS20495 or WP_000943556.1 | -
tartronate semialdehyde reductase irreversible | 2-Hydroxy-3-oxopropanoate + H+ + NADH => D-glycerate + NAD+ | cytosol | - | (WP_000765839.1 or WP_001377077.1 or WIQ_RS07360 or WIQ_RS20490) or (WIQ_RS20490 or WIQ_RS07360 or WP_000765839.1 or WP_001377077.1) | -
Glycerate Kinase | ATP + D-glycerate => D-Glycerate 2-phosphate + ADP + H+ | cytosol | 2.7.1.165, 2.7.1.31 | WIQ_RS14845 or WIQ_RS10940 or WP_001302086.1 | -
tartronate semialdehyde reductase, NADP | 2-Hydroxy-3-oxopropanoate + H+ + NADPH <=> D-glycerate + NADP+ | cytosol | 1.1.1.60 | (WP_001377077.1 or WP_000765839.1 or WIQ_RS20490 or WIQ_RS07360) or (WP_000765839.1 or WP_001377077.1 or WIQ_RS20490 or WIQ_RS07360) | -
Glyoxylate Oxidase | glyoxylate + H2O + NAD+ => 2 H+ + NADH + oxalate(2-) | cytosol | - | WP_001075682.1 or WP_001309845.1 or WP_000153502.1 or WP_000115926.1 | -
Glyoxylate synthase, reversible | CoA + H+ + L-malate <=> Acetyl-CoA + glyoxylate + H2O | cytosol | 2.3.3.9 | 1169383.3.3241_45.peg or 1169383.3.4358_44.peg | -
Formate Dehydrogenase | Formate + NAD+ => CO2 + NADH | cytosol | 1.2.1.2 | WIQ_RS15540 or (WIQ_RS15555 or WIQ_RS15550) or WIQ_RS15545 or WIQ_RS15395 or (WIQ_RS03440 or WIQ_RS03445) or WIQ_RS03455 or WIQ_RS03450 or WIQ_RS03435 | -
Glycolaldehyde Dehydrogenase | glycolaldehyde + H2O + NAD+ => glycolate + 2 H+ + NADH | cytosol | 1.2.1.21 | WIQ_RS15825 | -
Glycolate oxidase | glycolate + O2 => glyoxylate + Hydrogen peroxide | cytosol | 1.1.3.15 | WP_000026117.1 or (unknown gene and WIQ_RS08065) | -
Glycolate oxidase | glycolate + Ubiquinone-8 => glyoxylate + Ubiquinol-8 | cytosol | 1.1.3.15 | WIQ_RS08075 and WIQ_RS08065 and WIQ_RS08070 | -
Glycolate oxidase | glycolate + Menaquinone 8 => glyoxylate + Menaquinol 8 | cytosol | 1.1.3.15 | WIQ_RS08065 and WIQ_RS08075 and WIQ_RS08070 | -
Glycolate oxidase | 2-Demethylmenaquinone 8 + glycolate => 2-Demethylmenaquinol 8 + glyoxylate | cytosol | 1.1.3.15 | WIQ_RS08070 and WIQ_RS08065 and WIQ_RS08075 | -
Glycoaldehyde:CO2 ligase | CO2 + glycolaldehyde => H+ + 3-hydroxypyruvate | cytosol | 4.1.1.40 | WP_000843779.1 or WIQ_RS15360 | -
lacaldehyde reductase (S-propane-1,2-diol forming) | H+ + (S)-lactaldehyde + NADH <=> (S)-propane-1,2-diol + NAD+ | cytosol | 1.1.1.77 | (WP_000013588.1 or WIQ_RS09145) or (WIQ_RS09145 or WP_000013588.1) | -
Phosphoglycolate Phosphatase | 2-phosphonatoglycolate(3-) + H2O => glycolate + phosphate | cytosol | 3.1.3.18 | WIQ_RS06220 or WP_001031720.1 | -
(R,R)-tartrate carboxy-lyase (D-glycerate-forming), irreversible | H+ + L-tartrate => CO2 + D-glycerate | cytosol | - | WIQ_RS14035 and WIQ_RS14035 | -
L(+)-tartrate dehydratase | L-tartrate => H2O + Oxaloacetate | cytosol | 4.2.1.32 | WIQ_RS07655 or WIQ_RS07660 | -
tartrate dehydrogenase | NAD+ + L-tartrate <=> H+ + NADH + Oxaloglycolate | cytosol | 1.1.1.93 | (WIQ_RS14035 and WIQ_RS14035) or (WP_000978516.1 or WIQ_RS14035) | -
meso-Tartaric acid:NAD+ oxidoreductase | NAD+ + meso-Tartrate <=> H+ + NADH + Oxaloglycolate | cytosol | 1.1.1.93 | (WIQ_RS14035 and WIQ_RS14035) or (WIQ_RS14035 or WP_000978516.1) | -

Subsystem: Glyoxylate and dicarboxylate metabolism